Biosynthesis of secondary metabolites - Polistes canadensis (part 2 of 2)
KEGG pathway pcf01110
Organism: Polistes canadensis (Eukaryotes > Animals > Insects > Hymenoptera)
Projected from a reference pathway through KEGG orthologs, so not all of it need apply to this organism.

## Further reactions
- Phosphatidylethanolamine <=> 1,2-Diacyl-sn-glycerol. Phosphatidylethanolamine + H2O <=> 1,2-Diacyl-sn-glycerol + Ethanolamine phosphate (R02052, EC 3.1.4.62). Catalysed by sphingomyelin synthase / ceramide phosphoethanolamine synthase / phosphatidylethanolamine phospholipase C: 106793971; ceramide phosphoethanolamine synthase / phosphatidylethanolamine phospholipase C: SMSr (106792624).
- Phosphatidylethanolamine <=> 1,2-Diacyl-sn-glycerol. CDP-ethanolamine + 1,2-Diacyl-sn-glycerol <=> CMP + Phosphatidylethanolamine (R02057, EC 2.7.8.1). Catalysed by ethanolaminephosphotransferase: 106792112; choline/ethanolamine phosphotransferase: bbc (106791137).
- ADP <=> ATP. ATP + NDP <=> ADP + Nucleoside triphosphate (R00331, EC 2.7.4.6). Catalysed by nucleoside-diphosphate kinase: nmdyn-D6 (106783809), awd (106792177), nmdyn-D7 (106793828); adenylate/nucleoside-diphosphate kinase: 106788093.
- L-Glutamate 5-semialdehyde <=> L-Glutamyl 5-phosphate. L-Glutamate 5-semialdehyde + Orthophosphate + NADP+ <=> L-Glutamyl 5-phosphate + NADPH + H+ (R03313, EC 1.2.1.41). Catalysed by delta-1-pyrroline-5-carboxylate synthetase: P5CS.
- L-Ornithine <=> Putrescine. L-Ornithine <=> Putrescine + CO2 (R00670, EC 4.1.1.17). Catalysed by ornithine decarboxylase: 106791094.
- S-Adenosylmethioninamine + Putrescine <=> Spermidine. S-Adenosylmethioninamine + Putrescine <=> 5'-Methylthioadenosine + Spermidine (R01920, EC 2.5.1.16). Catalysed by spermidine synthase: SpdS (106785980).
- sn-Glycerol 3-phosphate <=> Glycerone phosphate. sn-Glycerol 3-phosphate + NAD+ <=> Glycerone phosphate + NADH + H+ (R00842, EC 1.1.1.8). Catalysed by glycerol-3-phosphate dehydrogenase (NAD+): 106791901.
- sn-Glycerol 3-phosphate <=> Glycerone phosphate. sn-Glycerol 3-phosphate + FAD <=> Glycerone phosphate + FADH2 (R00848, EC 1.1.5.3). Catalysed by glycerol-3-phosphate dehydrogenase: Gpo1 (106784793).
- sn-Glycerol 3-phosphate <=> 1-Acyl-sn-glycerol 3-phosphate. sn-Glycerol 3-phosphate + Acyl-CoA <=> 1-Acyl-sn-glycerol 3-phosphate + CoA (R00851, EC 2.3.1.15). Catalysed by glycerol-3-phosphate O-acyltransferase 1/2: mino (106786992); glycerol-3-phosphate O-acyltransferase 3/4: Gpat4 (106790022).
- D-Ribulose 5-phosphate <=> D-Xylulose 5-phosphate (R01529, EC 5.1.3.1). Catalysed by ribulose-phosphate 3-epimerase: Rpe (106784331).
- 4-Hydroxy-3-polyprenylbenzoate <=> 3,4-Dihydroxy-5-polyprenylbenzoate. 4-Hydroxy-3-polyprenylbenzoate + 2 Reduced [2Fe-2S] ferredoxin + Oxygen + 2 H+ <=> 3,4-Dihydroxy-5-polyprenylbenzoate + 2 Oxidized [2Fe-2S] ferredoxin + H2O (R08770, EC 1.14.15.45). Catalysed by 4-hydroxy-3-polyprenylbenzoate 5-hydroxylase / 2-methoxy-6-polyprenylphenol 4-hydroxylase: Coq6 (106790956).
- 3,4-Dihydroxy-5-polyprenylbenzoate <=> 3-Methoxy-4-hydroxy-5-polyprenylbenzoate. 3,4-Dihydroxy-5-polyprenylbenzoate + S-Adenosyl-L-methionine <=> 3-Methoxy-4-hydroxy-5-polyprenylbenzoate + S-Adenosyl-L-homocysteine (R08771, EC 2.1.1.114). Catalysed by polyprenyldihydroxybenzoate methyltransferase / 3-demethylubiquinol 3-O-methyltransferase: Coq3 (106785710).
- 3-Methoxy-4-hydroxy-5-polyprenylbenzoate <=> 2-Polyprenyl-6-methoxyphenol. 3-Methoxy-4-hydroxy-5-polyprenylbenzoate <=> 2-Polyprenyl-6-methoxyphenol + CO2 (R08772, EC 4.1.1.130). Catalysed by 4-hydroxy-3-methoxy-5-polyprenylbenzoate decarboxylase: 106785120.
- 2-Polyprenyl-6-methoxyphenol <=> 2-Polyprenyl-6-methoxy-1,4-benzoquinone. 2-Polyprenyl-6-methoxyphenol + Oxygen <=> 2-Polyprenyl-6-methoxy-1,4-benzoquinone + H2O (R08773, EC 1.14.13.-). Catalysed by 4-hydroxy-3-polyprenylbenzoate 5-hydroxylase / 2-methoxy-6-polyprenylphenol 4-hydroxylase: Coq6.
- 2-Polyprenyl-6-methoxy-1,4-benzoquinone <=> 2-Polyprenyl-3-methyl-6-methoxy-1,4-benzoquinone. 2-Polyprenyl-6-methoxy-1,4-benzoquinone + S-Adenosyl-L-methionine <=> 2-Polyprenyl-3-methyl-6-methoxy-1,4-benzoquinone + S-Adenosyl-L-homocysteine (R08774). Catalysed by 2-methoxy-6-polyprenyl-1,4-benzoquinol methylase: Coq5.
- 2-Polyprenyl-3-methyl-6-methoxy-1,4-benzoquinone <=> 2-Polyprenyl-3-methyl-5-hydroxy-6-methoxy-1,4-benzoquinone. 2-Polyprenyl-3-methyl-6-methoxy-1,4-benzoquinone + Reduced acceptor + Oxygen <=> 2-Polyprenyl-3-methyl-5-hydroxy-6-methoxy-1,4-benzoquinone + Acceptor + H2O (R08775, EC 1.14.13.-). Catalysed by 3-demethoxyubiquinol 3-hydroxylase: Coq7.
- 2-Polyprenyl-3-methyl-5-hydroxy-6-methoxy-1,4-benzoquinone <=> Ubiquinone. 2-Polyprenyl-3-methyl-5-hydroxy-6-methoxy-1,4-benzoquinone + S-Adenosyl-L-methionine <=> Ubiquinone + S-Adenosyl-L-homocysteine (R08781, EC 2.1.1.64). Catalysed by polyprenyldihydroxybenzoate methyltransferase / 3-demethylubiquinol 3-O-methyltransferase: Coq3.
- 2-Polyprenyl-3-methyl-6-methoxy-1,4-benzoquinone <=> 2-Polyprenyl-3-methyl-5-hydroxy-6-methoxy-1,4-benzoquinone. 2-Polyprenyl-3-methyl-6-methoxy-1,4-benzoquinone + NADH + Oxygen <=> 2-Polyprenyl-3-methyl-5-hydroxy-6-methoxy-1,4-benzoquinone + NAD+ + H2O (R13408, EC 1.14.13.253). Catalysed by 3-demethoxyubiquinone 3-hydroxylase (NADH): Coq7.
- D-Fructose 6-phosphate <=> D-Fructose 1,6-bisphosphate. ATP + D-Fructose 6-phosphate <=> ADP + D-Fructose 1,6-bisphosphate (R00756, EC 2.7.1.11). Catalysed by 6-phosphofructokinase 1: Pfk (106789132).
- D-Fructose 1,6-bisphosphate <=> Glycerone phosphate + D-Glyceraldehyde 3-phosphate (R01068, EC 4.1.2.13). Catalysed by fructose-bisphosphate aldolase, class I: 106785748.
- D-Glyceraldehyde 3-phosphate <=> Glycerone phosphate (R01015, EC 5.3.1.1). Catalysed by triosephosphate isomerase (TIM): Tpi (106791215).
- D-Glyceraldehyde 3-phosphate <=> 3-Phospho-D-glyceroyl phosphate. D-Glyceraldehyde 3-phosphate + Orthophosphate + NAD+ <=> 3-Phospho-D-glyceroyl phosphate + NADH + H+ (R01061, EC 1.2.1.12). Catalysed by glyceraldehyde 3-phosphate dehydrogenase (phosphorylating): 106789878.
- D-Glyceraldehyde 3-phosphate + D-Fructose 6-phosphate <=> D-Erythrose 4-phosphate + D-Xylulose 5-phosphate. D-Fructose 6-phosphate + D-Glyceraldehyde 3-phosphate <=> D-Erythrose 4-phosphate + D-Xylulose 5-phosphate (R01067, EC 2.2.1.1). Catalysed by transketolase: 106793285.
- D-Glyceraldehyde 3-phosphate + Sedoheptulose 7-phosphate <=> D-Xylulose 5-phosphate + D-Ribose 5-phosphate. Sedoheptulose 7-phosphate + D-Glyceraldehyde 3-phosphate <=> D-Ribose 5-phosphate + D-Xylulose 5-phosphate (R01641, EC 2.2.1.1). Catalysed by transketolase: 106793285.
- D-Ribose 5-phosphate <=> 5-Phospho-alpha-D-ribose 1-diphosphate. ATP + D-Ribose 5-phosphate <=> AMP + 5-Phospho-alpha-D-ribose 1-diphosphate (R01049, EC 2.7.6.1). Catalysed by ribose-phosphate pyrophosphokinase: Prps (106789030).
- D-Ribose 5-phosphate <=> D-Ribulose 5-phosphate (R01056, EC 5.3.1.6). Catalysed by ribose 5-phosphate isomerase A: Rpi (106784858).
- D-Glyceraldehyde 3-phosphate + Sedoheptulose 7-phosphate <=> D-Erythrose 4-phosphate + D-Fructose 6-phosphate. Sedoheptulose 7-phosphate + D-Glyceraldehyde 3-phosphate <=> D-Erythrose 4-phosphate + D-Fructose 6-phosphate (R08575, EC 2.2.1.2). Catalysed by transaldolase: Taldo (106786158).
- D-Fructose 6-phosphate <=> D-Fructose 1,6-bisphosphate. D-Fructose 1,6-bisphosphate + H2O <=> D-Fructose 6-phosphate + Orthophosphate (R00762, EC 3.1.3.11). Catalysed by fructose-1,6-bisphosphatase I: fbp (106785228).
- L-2-Aminoadipate <=> 2-Oxoadipate. L-2-Aminoadipate + 2-Oxoglutarate <=> 2-Oxoadipate + L-Glutamate (R01939, EC 2.6.1.39). Catalysed by kynurenine/2-aminoadipate aminotransferase: 106788265, 106788958.
- 2-Oxoadipate <=> Glutaryl-CoA. 2-Oxoadipate + CoA + NAD+ <=> Glutaryl-CoA + CO2 + NADH + H+ (R01933, EC 1.2.1.-). Catalysed by dihydrolipoyl dehydrogenase: 106786681; 2-oxoglutarate dehydrogenase E2 component (dihydrolipoamide succinyltransferase): 106787931; 2-oxoadipate dehydrogenase E1 component: 106784155.
- Glutaryl-CoA <=> Crotonoyl-CoA. Glutaryl-CoA + Electron-transferring flavoprotein <=> Crotonoyl-CoA + Reduced electron-transferring flavoprotein + CO2 (R02488, EC 1.3.8.6). Catalysed by glutaryl-CoA dehydrogenase: 106789271.
- L-2-Aminoadipate 6-semialdehyde <=> N6-(L-1,3-Dicarboxypropyl)-L-lysine. N6-(L-1,3-Dicarboxypropyl)-L-lysine + NAD+ + H2O <=> L-Glutamate + L-2-Aminoadipate 6-semialdehyde + NADH + H+ (R02313, EC 1.5.1.9). Catalysed by alpha-aminoadipic semialdehyde synthase: LKRSDH (106791120).
- N6-(L-1,3-Dicarboxypropyl)-L-lysine <=> L-Lysine. N6-(L-1,3-Dicarboxypropyl)-L-lysine + NADP+ + H2O <=> L-Lysine + 2-Oxoglutarate + NADPH + H+ (R00716, EC 1.5.1.8). Catalysed by alpha-aminoadipic semialdehyde synthase: LKRSDH.
- L-2-Aminoadipate <=> L-2-Aminoadipate 6-semialdehyde. L-2-Aminoadipate 6-semialdehyde + NAD+ + H2O <=> L-2-Aminoadipate + NADH + H+ (R03102, EC 1.2.1.31). Catalysed by aldehyde dehydrogenase family 7 member A1: Aldh7A1.
- L-2-Aminoadipate <=> L-2-Aminoadipate 6-semialdehyde. L-2-Aminoadipate 6-semialdehyde + NADP+ + H2O <=> L-2-Aminoadipate + NADPH + H+ (R03103, EC 1.2.1.31). Catalysed by aldehyde dehydrogenase family 7 member A1: Aldh7A1.
- Cephalosporin C <=> (7R)-7-(5-Carboxy-5-oxopentanoyl)aminocephalosporinate. Cephalosporin C + H2O + Oxygen <=> (7R)-7-(5-Carboxy-5-oxopentanoyl)aminocephalosporinate + Ammonia + Hydrogen peroxide (R07400, EC 1.4.3.3). Catalysed by D-amino-acid oxidase: Daao2 (106785987).
- S-Adenosyl-L-methionine <=> S-Adenosylmethioninamine. S-Adenosyl-L-methionine + H+ <=> S-Adenosylmethioninamine + CO2 (R00178, EC 4.1.1.50). Catalysed by S-adenosylmethionine decarboxylase: SamDC (106785838).
- L-Arginine <=> Urea + L-Ornithine. L-Arginine + H2O <=> L-Ornithine + Urea (R00551, EC 3.5.3.1). Catalysed by arginase: arg (106784099).
- L-Arginine <=> L-Citrulline. 2 L-Arginine + 4 Oxygen + 3 NADPH + 3 H+ <=> 2 Nitric oxide + 2 L-Citrulline + 3 NADP+ + 4 H2O (R00557, EC 1.14.13.39). Catalysed by nitric-oxide synthase, brain: Nos (106793080).
- Isocitrate <=> 2-Oxoglutarate. Isocitrate + NAD+ <=> 2-Oxoglutarate + CO2 + NADH + H+ (R00709, EC 1.1.1.41). Catalysed by isocitrate dehydrogenase (NAD+): Idh3g (106788430), Idh3a (106790443), Idh3b (106791771).
- Isocitrate <=> Oxalosuccinate. Isocitrate + NADP+ <=> Oxalosuccinate + NADPH + H+ (R01899, EC 1.1.1.42). Catalysed by isocitrate dehydrogenase: Idh (106785117).
- Oxalosuccinate <=> 2-Oxoglutarate. Oxalosuccinate <=> 2-Oxoglutarate + CO2 (R00268, EC 1.1.1.42). Catalysed by isocitrate dehydrogenase: Idh.
- (S)-Malate <=> Fumarate. (S)-Malate <=> Fumarate + H2O (R01082, EC 4.2.1.2). Catalysed by fumarate hydratase, class II: 106784098.
- D-Glucose 1-phosphate <=> alpha-D-Glucose 6-phosphate (R00959, EC 5.4.2.2). Catalysed by phosphoglucomutase: Pgm1 (106790198); phosphoglucomutase / phosphopentomutase: Pgm2a (106788970).
- alpha-D-Glucose 6-phosphate <=> beta-D-Glucose 6-phosphate (R02739, EC 5.1.3.15, 5.3.1.9). Catalysed by glucose-6-phosphate 1-epimerase: 106785328; glucose-6-phosphate isomerase: Pgi (106790633).
- beta-D-Glucose 6-phosphate <=> D-Glucono-1,5-lactone 6-phosphate. beta-D-Glucose 6-phosphate + NADP+ <=> D-Glucono-1,5-lactone 6-phosphate + NADPH + H+ (R02736, EC 1.1.1.363, 1.1.1.49). Catalysed by glucose-6-phosphate 1-dehydrogenase: Zw (106785976).
- D-Glucono-1,5-lactone 6-phosphate <=> 6-Phospho-D-gluconate. D-Glucono-1,5-lactone 6-phosphate + H2O <=> 6-Phospho-D-gluconate (R02035, EC 3.1.1.31). Catalysed by 6-phosphogluconolactonase: Pgls (106786524).
- 6-Phospho-D-gluconate <=> D-Ribulose 5-phosphate. 6-Phospho-D-gluconate + NADP+ <=> D-Ribulose 5-phosphate + CO2 + NADPH + H+ (R01528, EC 1.1.1.44). Catalysed by 6-phosphogluconate dehydrogenase: Pgd (106788842).
- 6-Phospho-D-gluconate <=> D-Ribulose 5-phosphate. 6-Phospho-D-gluconate + NAD+ <=> D-Ribulose 5-phosphate + CO2 + NADH + H+ (R10221, EC 1.1.1.343). Catalysed by 6-phosphogluconate dehydrogenase: Pgd.
- beta-D-Glucose 6-phosphate <=> D-Glucono-1,5-lactone 6-phosphate. beta-D-Glucose 6-phosphate + NAD+ <=> D-Glucono-1,5-lactone 6-phosphate + NADH + H+ (R10907, EC 1.1.1.363). Catalysed by glucose-6-phosphate 1-dehydrogenase: Zw.
- alpha-D-Glucose 6-phosphate <=> beta-D-Fructose 6-phosphate (R02740, EC 5.3.1.9). Catalysed by glucose-6-phosphate isomerase: Pgi.
- alpha-D-Glucose 6-phosphate <=> D-Fructose 6-phosphate (R13199, EC 5.3.1.9). Catalysed by glucose-6-phosphate isomerase: Pgi.
- D-Glucose 1-phosphate <=> D-Glucose 6-phosphate (R08639, EC 5.4.2.2). Catalysed by phosphoglucomutase: Pgm1.
- D-Glucose 6-phosphate <=> D-Glucose. ATP + D-Glucose <=> ADP + D-Glucose 6-phosphate (R00299, EC 2.7.1.1). Catalysed by hexokinase: 106783758.
- D-Glucono-1,5-lactone <=> D-Gluconic acid. D-Glucono-1,5-lactone + H2O <=> D-Gluconic acid (R01519, EC 3.1.1.17). Catalysed by gluconolactonase: 106789018.
- D-Glucose 6-phosphate <=> D-Fructose 6-phosphate (R00771, EC 5.3.1.9). Catalysed by glucose-6-phosphate isomerase: Pgi.
- D-Glucose 6-phosphate <=> 1D-myo-Inositol 3-phosphate (R07324, EC 5.5.1.4). Catalysed by myo-inositol-1-phosphate synthase: Inos (106790782).
- Starch <=> D-Glucose 1-phosphate. Starch + Orthophosphate <=> Amylose + D-Glucose 1-phosphate (R02111, EC 2.4.1.1). Catalysed by glycogen phosphorylase: Glyp (106787030); glycogen debranching enzyme: 106786622.
- Starch <=> Maltose + Dextrin. Starch <=> Dextrin + Maltose (R02112, EC 3.2.1.1). Catalysed by alpha-amylase: 106790778.
- Maltodextrin <=> Maltose. Maltodextrin + H2O <=> Maltose (R11262, EC 3.2.1.1). Catalysed by alpha-amylase: 106790778.
- Succinate <=> Succinyl-CoA. GTP + Succinate + CoA <=> GDP + Orthophosphate + Succinyl-CoA (R00432, EC 6.2.1.4). Catalysed by succinyl-CoA synthetase alpha subunit: Scsalpha1 (106786365); succinyl-CoA synthetase beta subunit: ScsbetaA (106785934), ScsbetaA (106788935).
- Succinate <=> Succinyl-CoA. ITP + Succinate + CoA <=> IDP + Orthophosphate + Succinyl-CoA (R00727, EC 6.2.1.4). Catalysed by succinyl-CoA synthetase alpha subunit: Scsalpha1; succinyl-CoA synthetase beta subunit: ScsbetaA.
- Succinate <=> Fumarate. Quinone + Succinate <=> Hydroquinone + Fumarate (R02164, EC 1.3.5.1). Catalysed by succinate dehydrogenase (ubiquinone) flavoprotein subunit: 106791181, SdhA (106791198); succinate dehydrogenase (ubiquinone) iron-sulfur subunit: SdhB (106793088), 106793398; succinate dehydrogenase (ubiquinone) cytochrome b560 subunit: 106784771; succinate dehydrogenase (ubiquinone) membrane anchor subunit: SdhD (106786811).
- L-Threonine <=> Glycine. L-Threonine <=> Glycine + Acetaldehyde (R00751, EC 4.1.2.48). Catalysed by threonine aldolase: 106788252.
- Fe-coproporphyrin III <=> Coproporphyrin III. Fe-coproporphyrin III + 2 H+ <=> Coproporphyrin III + Fe2+ (R11329, EC 4.99.1.9). Catalysed by protoporphyrin/coproporphyrin ferrochelatase: FeCH.
- Aminofructose 6-phosphate <=> Iminoerythrose 4-phosphate. Aminofructose 6-phosphate + D-Ribose 5-phosphate <=> Iminoerythrose 4-phosphate + Sedoheptulose 7-phosphate (R06590, EC 2.2.1.1). Catalysed by transketolase: 106793285.
- AMP <=> ADP. ATP + AMP <=> 2 ADP (R00127, EC 2.7.4.3). Catalysed by adenylate kinase: Ak2 (106786835), 106787708; adenylate kinase: Ak6 (106789048); adenylate/nucleoside-diphosphate kinase: 106788093.
- AMP <=> IMP. AMP + H2O <=> IMP + Ammonia (R00181, EC 3.5.4.6). Catalysed by AMP deaminase: AMPdeam (106791338).
- IMP <=> 1-(5'-Phosphoribosyl)-5-formamido-4-imidazolecarboxamide. IMP + H2O <=> 1-(5'-Phosphoribosyl)-5-formamido-4-imidazolecarboxamide (R01127, EC 3.5.4.10). Catalysed by phosphoribosylaminoimidazolecarboxamide formyltransferase / IMP cyclohydrolase: 106783740.
- IMP <=> Xanthosine 5'-phosphate. IMP + NAD+ + H2O <=> Xanthosine 5'-phosphate + NADH + H+ (R01130, EC 1.1.1.205). Catalysed by IMP dehydrogenase: ras (106791887).
- Xanthosine 5'-phosphate <=> Xanthosine. Xanthosine 5'-phosphate + H2O <=> Xanthosine + Orthophosphate (R02719, EC 3.1.3.5). Catalysed by 5'-nucleotidase: Nt5b (106788798); 5'-nucleotidase: 106785266.
- Xanthosine <=> Xanthine. Xanthosine + Orthophosphate <=> Xanthine + alpha-D-Ribose 1-phosphate (R02297, EC 2.4.2.1). Catalysed by purine-nucleoside phosphorylase: 106792396.
- AMP <=> ADP. Nucleoside triphosphate + AMP <=> NDP + ADP (R00333, EC 2.7.4.10). Catalysed by nucleoside-triphosphate--adenylate kinase: Ak3 (106789377).
- L-Asparagine <=> L-Aspartate. L-Asparagine + H2O <=> L-Aspartate + Ammonia (R00485, EC 3.5.1.1). Catalysed by L-asparaginase / beta-aspartyl-peptidase: 106784817.
- Sulfate <=> Adenylyl sulfate. ATP + Sulfate <=> Diphosphate + Adenylyl sulfate (R00529, EC 2.7.7.4). Catalysed by 3'-phosphoadenosine 5'-phosphosulfate synthase: 106785279.
- L-Asparagine <=> L-Aspartate. ATP + L-Aspartate + L-Glutamine + H2O <=> AMP + Diphosphate + L-Asparagine + L-Glutamate (R00578, EC 6.3.5.4). Catalysed by asparagine synthase (glutamine-hydrolysing): AsnS (106793962).
- N-Acetylornithine <=> L-Ornithine. N-Acetylornithine + H2O <=> Acetate + L-Ornithine (R00669, EC 3.5.1.14). Catalysed by aminoacylase: 106788996.
- (S)-Lactate <=> Pyruvate. (S)-Lactate + NAD+ <=> Pyruvate + NADH + H+ (R00703, EC 1.1.1.27). Catalysed by L-lactate dehydrogenase: 106787051, 106787056, 106790628, 106790629.
- Ethanol <=> Acetaldehyde. Ethanol + NADP+ <=> Acetaldehyde + NADPH + H+ (R00746, EC 1.1.1.2). Catalysed by alcohol dehydrogenase (NADP+): 106784495, 106786579.
- Ethanol <=> Acetaldehyde. Ethanol + NAD+ <=> Acetaldehyde + NADH + H+ (R00754, EC 1.1.1.1). Catalysed by S-(hydroxymethyl)glutathione dehydrogenase / alcohol dehydrogenase: Fdh (106787570).
- 5-Phosphoribosylamine <=> 5-Phospho-alpha-D-ribose 1-diphosphate. 5-Phosphoribosylamine + Diphosphate + L-Glutamate <=> L-Glutamine + 5-Phospho-alpha-D-ribose 1-diphosphate + H2O (R01072, EC 2.4.2.14). Catalysed by amidophosphoribosyltransferase: 106787575.
- L-Leucine <=> 4-Methyl-2-oxopentanoate. L-Leucine + 2-Oxoglutarate <=> 4-Methyl-2-oxopentanoate + L-Glutamate (R01090, EC 2.6.1.42). Catalysed by branched-chain amino acid aminotransferase: Bcat.
- Butanoyl-CoA <=> Crotonoyl-CoA. Butanoyl-CoA + FAD <=> FADH2 + Crotonoyl-CoA (R01175, EC 1.3.3.6, 1.3.8.1, 1.3.8.7). Catalysed by acyl-CoA oxidase: 106784906, ACOX1; butyryl-CoA dehydrogenase: Arc42 (106793225); acyl-CoA dehydrogenase: Mcad (106790593); short-chain 2-methylacyl-CoA dehydrogenase: 106790286.
- alpha-D-Glucose <=> beta-D-Glucose (R01602, EC 5.1.3.3). Catalysed by aldose 1-epimerase: 106793048.
- beta-D-Glucose <=> beta-D-Glucose 6-phosphate. ATP + beta-D-Glucose <=> ADP + beta-D-Glucose 6-phosphate (R01600, EC 2.7.1.1). Catalysed by hexokinase: 106783758.
- beta-D-Glucose <=> beta-D-Glucose 6-phosphate. beta-D-Glucose + ADP <=> beta-D-Glucose 6-phosphate + AMP (R09086, EC 2.7.1.147). Catalysed by ADP-dependent glucokinase: 106792050.
- alpha-D-Glucose <=> alpha-D-Glucose 6-phosphate. ATP + alpha-D-Glucose <=> ADP + alpha-D-Glucose 6-phosphate (R01786, EC 2.7.1.1). Catalysed by hexokinase: 106783758.
- 2-Hexaprenyl-3-methyl-5-hydroxy-6-methoxy-1,4-benzoquinone <=> Ubiquinone-6. 2-Hexaprenyl-3-methyl-5-hydroxy-6-methoxy-1,4-benzoquinone + S-Adenosyl-L-methionine <=> Ubiquinone-6 + S-Adenosyl-L-homocysteine (R02175, EC 2.1.1.64). Catalysed by polyprenyldihydroxybenzoate methyltransferase / 3-demethylubiquinol 3-O-methyltransferase: Coq3.
- Bilirubin <=> Bilirubin beta-diglucuronide. 2 UDP-glucuronate + Bilirubin <=> 2 UDP + Bilirubin beta-diglucuronide (R02389, EC 2.4.1.17). Catalysed by glucuronosyltransferase: 106783578, Ugt50B3 (106783961), 106787294, 106787296, 106787476, 106788575, 106790922, 106793669, 106793670.
- Bilirubin beta-diglucuronide <=> D-Urobilinogen. Bilirubin beta-diglucuronide + 2 H2O + 3 Reduced acceptor <=> D-Urobilinogen + 2 D-Glucuronate + 3 Acceptor (R04979, EC 3.2.1.31). Catalysed by beta-glucuronidase: 106787398.
- Bilirubin <=> Biliverdin. Bilirubin + NAD+ <=> Biliverdin + NADH + H+ (R02391, EC 1.3.1.24). Catalysed by biliverdin reductase / flavin reductase: 106793889.
- Bilirubin <=> Biliverdin. Bilirubin + NADP+ <=> Biliverdin + NADPH + H+ (R02393, EC 1.3.1.24). Catalysed by biliverdin reductase / flavin reductase: 106793889.
- (S)-3-Hydroxybutanoyl-CoA <=> Crotonoyl-CoA. (S)-3-Hydroxybutanoyl-CoA <=> Crotonoyl-CoA + H2O (R03026, EC 4.2.1.17). Catalysed by enoyl-CoA hydratase: Echs1 (106793617); enoyl-CoA hydratase / long-chain 3-hydroxyacyl-CoA dehydrogenase: Mtpalpha (106784609).
- (S)-2-Methylbutanoyl-CoA <=> 2-Methylbut-2-enoyl-CoA. (S)-2-Methylbutanoyl-CoA + Acceptor <=> 2-Methylbut-2-enoyl-CoA + Reduced acceptor (R03172, EC 1.3.8.1, 1.3.8.5, 1.3.8.7). Catalysed by butyryl-CoA dehydrogenase: Arc42; acyl-CoA dehydrogenase: Mcad; short-chain 2-methylacyl-CoA dehydrogenase: 106790286.
- Links (S)-2-Methylbutanoyl-CoA and CoA. (S)-2-Methylbutanoyl-CoA + Enzyme N6-(dihydrolipoyl)lysine <=> CoA + [Dihydrolipoyllysine-residue (2-methylpropanoyl)transferase] S-(2-methylbutanoyl)dihydrolipoyllysine (R03174, EC 2.3.1.168). Catalysed by 2-oxoisovalerate dehydrogenase E2 component (dihydrolipoyl transacylase): Dbct (106789391).
- (2E,6E)-Farnesol <=> 2-trans,6-trans-Farnesal. (2E,6E)-Farnesol + NADP+ <=> 2-trans,6-trans-Farnesal + NADPH + H+ (R03264, EC 1.1.1.216). Catalysed by NADP+-dependent farnesol dehydrogenase: 106791135, 106791161, 106792782.
- 5-Phosphoribosylamine <=> 5'-Phosphoribosylglycinamide. ATP + 5-Phosphoribosylamine + Glycine <=> ADP + Orthophosphate + 5'-Phosphoribosylglycinamide (R04144, EC 6.3.4.13). Catalysed by phosphoribosylamine--glycine ligase / phosphoribosylglycinamide formyltransferase / phosphoribosylformylglycinamidine cyclo-ligase: Gart (106793389).
- 5'-Phosphoribosylglycinamide <=> 5'-Phosphoribosyl-N-formylglycinamide. 10-Formyltetrahydrofolate + 5'-Phosphoribosylglycinamide <=> Tetrahydrofolate + 5'-Phosphoribosyl-N-formylglycinamide (R04325, EC 2.1.2.2). Catalysed by phosphoribosylamine--glycine ligase / phosphoribosylglycinamide formyltransferase / phosphoribosylformylglycinamidine cyclo-ligase: Gart.
- 5'-Phosphoribosyl-N-formylglycinamide <=> 2-(Formamido)-N1-(5'-phosphoribosyl)acetamidine. ATP + 5'-Phosphoribosyl-N-formylglycinamide + L-Glutamine + H2O <=> ADP + Orthophosphate + 2-(Formamido)-N1-(5'-phosphoribosyl)acetamidine + L-Glutamate (R04463, EC 6.3.5.3). Catalysed by phosphoribosylformylglycinamidine synthase: Pfas (106786515).
- 2-(Formamido)-N1-(5'-phosphoribosyl)acetamidine <=> Aminoimidazole ribotide. ATP + 2-(Formamido)-N1-(5'-phosphoribosyl)acetamidine <=> ADP + Orthophosphate + Aminoimidazole ribotide (R04208, EC 6.3.3.1). Catalysed by phosphoribosylamine--glycine ligase / phosphoribosylglycinamide formyltransferase / phosphoribosylformylglycinamidine cyclo-ligase: Gart.
- 1-(5-Phospho-D-ribosyl)-5-amino-4-imidazolecarboxylate <=> Aminoimidazole ribotide. 1-(5-Phospho-D-ribosyl)-5-amino-4-imidazolecarboxylate <=> Aminoimidazole ribotide + CO2 (R04209, EC 4.1.1.21). Catalysed by phosphoribosylaminoimidazole carboxylase / phosphoribosylaminoimidazole-succinocarboxamide synthase: Paics (106787577).
- 1-(5-Phospho-D-ribosyl)-5-amino-4-imidazolecarboxylate <=> 1-(5'-Phosphoribosyl)-5-amino-4-(N-succinocarboxamide)-imidazole. ATP + 1-(5-Phospho-D-ribosyl)-5-amino-4-imidazolecarboxylate + L-Aspartate <=> ADP + Orthophosphate + 1-(5'-Phosphoribosyl)-5-amino-4-(N-succinocarboxamide)-imidazole (R04591, EC 6.3.2.6). Catalysed by phosphoribosylaminoimidazole carboxylase / phosphoribosylaminoimidazole-succinocarboxamide synthase: Paics.
- 1-(5'-Phosphoribosyl)-5-amino-4-(N-succinocarboxamide)-imidazole <=> 1-(5'-Phosphoribosyl)-5-amino-4-imidazolecarboxamide. 1-(5'-Phosphoribosyl)-5-amino-4-(N-succinocarboxamide)-imidazole <=> Fumarate + 1-(5'-Phosphoribosyl)-5-amino-4-imidazolecarboxamide (R04559, EC 4.3.2.2). Catalysed by adenylosuccinate lyase: Adsl (106785660).
- 1-(5'-Phosphoribosyl)-5-amino-4-imidazolecarboxamide <=> 1-(5'-Phosphoribosyl)-5-formamido-4-imidazolecarboxamide. 10-Formyltetrahydrofolate + 1-(5'-Phosphoribosyl)-5-amino-4-imidazolecarboxamide <=> Tetrahydrofolate + 1-(5'-Phosphoribosyl)-5-formamido-4-imidazolecarboxamide (R04560, EC 2.1.2.3). Catalysed by phosphoribosylaminoimidazolecarboxamide formyltransferase / IMP cyclohydrolase: 106783740.
- (2S,3S)-3-Hydroxy-2-methylbutanoyl-CoA <=> 2-Methylacetoacetyl-CoA. (2S,3S)-3-Hydroxy-2-methylbutanoyl-CoA + NAD+ <=> 2-Methylacetoacetyl-CoA + NADH + H+ (R04203, EC 1.1.1.178, 1.1.1.35). Catalysed by 3-hydroxyacyl-CoA dehydrogenase / 3-hydroxy-2-methylbutyryl-CoA dehydrogenase: 106789194, scu (106791582).
- (2S,3S)-3-Hydroxy-2-methylbutanoyl-CoA <=> 2-Methylbut-2-enoyl-CoA. (2S,3S)-3-Hydroxy-2-methylbutanoyl-CoA <=> 2-Methylbut-2-enoyl-CoA + H2O (R04204, EC 4.2.1.17). Catalysed by enoyl-CoA hydratase: Echs1; enoyl-CoA hydratase / long-chain 3-hydroxyacyl-CoA dehydrogenase: Mtpalpha.
- 1,7-Dimethylxanthine <=> 1,7-Dimethyluric acid. 1,7-Dimethylxanthine + Oxygen + H2O <=> 1,7-Dimethyluric acid + Hydrogen peroxide (R07977, EC 1.17.3.2). Catalysed by xanthine dehydrogenase/oxidase: 106785781, 106786804, ry (106790306).
- alpha-D-Glucose <=> alpha-D-Glucose 6-phosphate. alpha-D-Glucose + ADP <=> alpha-D-Glucose 6-phosphate + AMP (R09085, EC 2.7.1.147). Catalysed by ADP-dependent glucokinase: 106792050.
- Very-long-chain trans-2,3-dehydroacyl-CoA <=> Very-long-chain acyl-CoA. Very-long-chain acyl-CoA + NADP+ <=> Very-long-chain trans-2,3-dehydroacyl-CoA + NADPH + H+ (R10828, EC 1.3.1.93). Catalysed by very-long-chain enoyl-CoA reductase: Sc2 (106791875).
- UDP-glucose <=> D-Glucose 1-phosphate. UTP + D-Glucose 1-phosphate <=> Diphosphate + UDP-glucose (R00289, EC 2.7.7.9). Catalysed by UTP--glucose-1-phosphate uridylyltransferase: UGP (106787995).
- UDP-glucose <=> Amylose. UDP-glucose + Amylose <=> UDP + Amylose (R00292, EC 2.4.1.11). Catalysed by glycogen synthase: GlyS (106786129).
- D-Fructose <=> D-Fructose 6-phosphate. ATP + D-Fructose <=> ADP + D-Fructose 6-phosphate (R00760, EC 2.7.1.1). Catalysed by hexokinase: 106783758.
- Sucrose <=> D-Fructose. Sucrose + H2O <=> D-Fructose + D-Glucose (R00801, EC 3.2.1.20). Catalysed by alpha-glucosidase: Hbg2 (106788306); lysosomal alpha-glucosidase: 106792256.
- UDP-glucose <=> alpha,alpha'-Trehalose 6-phosphate. UDP-glucose + alpha-D-Glucose 6-phosphate <=> UDP + alpha,alpha'-Trehalose 6-phosphate (R02737, EC 2.4.1.15). Catalysed by trehalose 6-phosphate synthase/phosphatase: Tps1 (106789678).
- alpha,alpha'-Trehalose 6-phosphate <=> alpha,alpha-Trehalose. alpha,alpha'-Trehalose 6-phosphate + H2O <=> alpha,alpha-Trehalose + Orthophosphate (R02778, EC 3.1.3.12). Catalysed by trehalose 6-phosphate synthase/phosphatase: Tps1.
- (S)-3-Methyl-2-oxopentanoic acid + Enzyme N6-(lipoyl)lysine <=> [Dihydrolipoyllysine-residue (2-methylpropanoyl)transferase] S-(2-methylbutanoyl)dihydrolipoyllysine + CO2 (R04225, EC 1.2.4.4). Catalysed by 2-oxoisovalerate dehydrogenase E1 component subunit alpha: BckdhA (106792148); 2-oxoisovalerate dehydrogenase E1 component subunit beta: BckdhB (106787820).
- Enzyme N6-(dihydrolipoyl)lysine + NAD+ <=> Enzyme N6-(lipoyl)lysine + NADH + H+ (R07618, EC 1.8.1.4). Catalysed by dihydrolipoyl dehydrogenase: 106786681.

## Other genes on the map
- 106791719: Golgi-resident PAP phosphatase [K15759; EC 3.1.3.7]

## Modules complete in this genome
- C10-C20 isoprenoid biosynthesis, non-plant eukaryotes (M00367)
- C5 isoprenoid biosynthesis, mevalonate pathway (M00095)
